One subsystem of Genome-scale metabolic model for hepatocytes, iHepatocytes2322 (RyanYip-Kat/scCompass), a genome-scale metabolic model of an organism or community that the file does not name: 9 reactions.

1. HMR_3960, EC 1.15.1.1
   2 H+ + 2 O2- => H2O2 + O2  (cytosol)

2. HMR_3980, EC 1.11.1.6
   2 H2O2 => 2 H2O + O2  (cytosol)

3. HMR_3982, EC 1.11.1.6
   2 H2O2 => 2 H2O + O2  (mitochondrion)

4. HMR_4767, EC 2.4.1.95
   bilirubin + bilirubin-bisglucuronoside => 2 bilirubin-monoglucuronoside  (endoplasmic reticulum)

5. HMR_6608
   hydroxide <=> hydroxyl radical  (cytosol)

6. HMR_8409, EC 1.15.1.1
   2 H+ + 2 O2- => H2O2 + O2  (compartment s)

7. HMR_8410, EC 1.15.1.1
   2 H+ + 2 O2- => H2O2 + O2  (mitochondrion)

8. HMR_8413, EC 1.15.1.1
   2 H+ + 2 O2- => H2O2 + O2  (nucleus)

9. HMR_8415, EC 1.15.1.1
   2 H+ + 2 O2- => H2O2 + O2  (compartment p)

Subsystem: ROS detoxification